filtered-Reactions.tbl (DriesClose/Validation-PaRMMoSaHN): L-cysteine biosynthesis I
Organism: an organism or community that the file does not name
5 reactions and 9 genes.

reaction | equation | compartment | EC | gene rule | PMID
O3-acetyl-L-serine:hydrogen-sulfide 2-amino-2-carboxyethyltransferase | H2S + O-Acetyl-L-serine → Acetate + L-Cysteine | cytosol | 2.5.1.47 | HFBJIN_03150 or HFBJIN_03415 or HFBJIN_22395 | -
O3-Acetyl-L-serine acetate-lyase (adding hydrogen sulfide) | O-Acetyl-L-serine + H2S2O3 ⇌ H+ + Acetate + S-sulfocysteine | cytosol | 2.5.1.47 | HFBJIN_03150 or HFBJIN_03415 or HFBJIN_22395 | -
cysteine synthase (Selenide) | O-Acetyl-L-serine + Selenide ⇌ H+ + Acetate + L-Selenocysteine | cytosol | 2.5.1.47 | HFBJIN_03150 or HFBJIN_03415 or HFBJIN_22395 | -
O3-Acetyl-L-serine acetate-lyase (adding hydrogen sulfide) | O-Acetyl-L-serine + Selenide → H+ + Acetate + Selenocysteine | cytosol | 2.5.1.47 | HFBJIN_03150 or HFBJIN_03415 or HFBJIN_22395 | -
O3-acetyl-L-serine:thiosulfate 2-amino-2-carboxyethyltransferase (reducing, L-cysteine-forming) | O-Acetyl-L-serine + H2S2O3 + trdrd → H+ + Acetate + L-Cysteine + Sulfite + trdox | cytosol | 2.5.1.49 | HFBJIN_01355 or HFBJIN_01360 or HFBJIN_03150 or HFBJIN_03310 or HFBJIN_03375 or HFBJIN_03415 or HFBJIN_04290 or HFBJIN_18215 or HFBJIN_22395 | -

Genes: HFBJIN_03150, HFBJIN_03415, HFBJIN_22395, HFBJIN_01355, HFBJIN_01360, HFBJIN_03310, HFBJIN_03375, HFBJIN_04290, HFBJIN_18215